A KEGG organism pathway
Organism: Acinetobacter baumannii LAC-4 (Prokaryotes > Bacteria > other Gammaproteobacteria > Acinetobacter) (part 1 of 2)
Derived from the reference map by orthology, which does not show that the pathway is active here.

Reaction sequence 1:
(1) Oxaloacetate + Propanoyl-CoA <=> 2-Methylcitrate. 2-Methylcitrate + CoA <=> Propanoyl-CoA + Oxaloacetate + H2O (R00931, EC 2.3.3.5). Catalysed by 2-methylcitrate synthase: ABLAC_36760.
(2) 2-Methylcitrate <=> 2-Methyl-trans-aconitate. 2-Methylcitrate <=> 2-Methyl-trans-aconitate + H2O (R11263, EC 4.2.1.117). Catalysed by 2-methylcitrate dehydratase (2-methyl-trans-aconitate forming): ABLAC_36750.
(3) 2-Methyl-trans-aconitate <=> (Z)-But-2-ene-1,2,3-tricarboxylate (R11264, EC 5.3.3.-). Catalysed by 2-methylaconitate isomerase: ABLAC_07230.
(4) (Z)-But-2-ene-1,2,3-tricarboxylate <=> (2S,3R)-3-Hydroxybutane-1,2,3-tricarboxylate. (2S,3R)-3-Hydroxybutane-1,2,3-tricarboxylate <=> (Z)-But-2-ene-1,2,3-tricarboxylate + H2O (R04425, EC 4.2.1.99). Catalysed by aconitate hydratase 2 / 2-methylisocitrate dehydratase: ABLAC_13780.
(5) (2S,3R)-3-Hydroxybutane-1,2,3-tricarboxylate <=> Succinate. (2S,3R)-3-Hydroxybutane-1,2,3-tricarboxylate <=> Pyruvate + Succinate (R00409, EC 4.1.3.30). Catalysed by isocitrate/methylisocitrate lyase: ABLAC_17780; methylisocitrate lyase: ABLAC_36770.
(6) Succinate <=> Fumarate. Quinone + Succinate <=> Hydroquinone + Fumarate (R02164, EC 1.3.5.1). Catalysed by succinate dehydrogenase flavoprotein subunit: ABLAC_07860; succinate dehydrogenase iron-sulfur subunit: ABLAC_07870; succinate dehydrogenase cytochrome b subunit: ABLAC_07840; succinate dehydrogenase membrane anchor subunit: ABLAC_07850.
(7) Fumarate <=> (S)-Malate. (S)-Malate <=> Fumarate + H2O (R01082, EC 4.2.1.2). Catalysed by fumarate hydratase, class I: ABLAC_33020; fumarate hydratase, class II: ABLAC_15760.
(8) (S)-Malate <=> Oxaloacetate. (S)-Malate + NAD+ <=> Oxaloacetate + NADH + H+ (R00342, EC 1.1.1.37). Catalysed by malate dehydrogenase: ABLAC_04880. Alternatively: (S)-Malate + Quinone <=> Oxaloacetate + Hydroquinone (R00361, EC 1.1.5.4). Catalysed by malate dehydrogenase (quinone): ABLAC_16920.

Reaction sequence 2:
(1) D-Fructose 6-phosphate + D-Glyceraldehyde 3-phosphate <=> D-Erythrose 4-phosphate + D-Xylulose 5-phosphate (R01067, EC 2.2.1.1). Catalysed by transketolase: ABLAC_23690.
(2) D-Erythrose 4-phosphate + D-Fructose 6-phosphate <=> Sedoheptulose 7-phosphate + D-Glyceraldehyde 3-phosphate. Sedoheptulose 7-phosphate + D-Glyceraldehyde 3-phosphate <=> D-Erythrose 4-phosphate + D-Fructose 6-phosphate (R08575, EC 2.2.1.2). Catalysed by transaldolase: ABLAC_14610.
(3) Sedoheptulose 7-phosphate + D-Glyceraldehyde 3-phosphate <=> D-Ribose 5-phosphate + D-Xylulose 5-phosphate (R01641, EC 2.2.1.1). Catalysed by transketolase: ABLAC_23690.
(4) D-Xylulose 5-phosphate <=> D-Ribulose 5-phosphate. D-Ribulose 5-phosphate <=> D-Xylulose 5-phosphate (R01529, EC 5.1.3.1). Catalysed by ribulose-phosphate 3-epimerase: ABLAC_31420.
(5) D-Ribulose 5-phosphate <=> D-Ribose 5-phosphate. D-Ribose 5-phosphate <=> D-Ribulose 5-phosphate (R01056, EC 5.3.1.6). Catalysed by ribose 5-phosphate isomerase A: ABLAC_27880.

Reaction sequence 3:
(1) Catechol <=> cis,cis-Muconate. Catechol + Oxygen <=> cis,cis-Muconate (R00817, EC 1.13.11.1). Catalysed by catechol 1,2-dioxygenase: ABLAC_27210.
(2) cis,cis-Muconate <=> (S)-5-Oxo-2,5-dihydrofuran-2-acetate (R06989, EC 5.5.1.1). Catalysed by muconate cycloisomerase: ABLAC_27190.
(3) (S)-5-Oxo-2,5-dihydrofuran-2-acetate <=> 2-Oxo-2,3-dihydrofuran-5-acetate (R06990, EC 5.3.3.4). Catalysed by muconolactone D-isomerase: ABLAC_27200.
(4) 2-Oxo-2,3-dihydrofuran-5-acetate <=> 3-Oxoadipate. 2-Oxo-2,3-dihydrofuran-5-acetate + H2O <=> 3-Oxoadipate (R02991, EC 3.1.1.24). Catalysed by 3-oxoadipate enol-lactonase: ABLAC_27250, ABLAC_27610.

Reaction sequence 4:
(1) Anthranilate <=> Catechol. Anthranilate + Oxygen + NADH + H+ <=> Catechol + Ammonia + CO2 + NAD+ (R00823, EC 1.14.12.1). Catalysed by anthranilate 1,2-dioxygenase (deaminating, decarboxylating) large subunit: ABLAC_25970; anthranilate 1,2-dioxygenase (deaminating, decarboxylating) small subunit: ABLAC_25960; anthranilate 1,2-dioxygenase reductase component: ABLAC_25950. Alternatively: Anthranilate + Oxygen + NADPH + H+ <=> Catechol + Ammonia + CO2 + NADP+ (R00825, EC 1.14.12.1). Catalysed by anthranilate 1,2-dioxygenase (deaminating, decarboxylating) large subunit: ABLAC_25970; anthranilate 1,2-dioxygenase (deaminating, decarboxylating) small subunit: ABLAC_25960; anthranilate 1,2-dioxygenase reductase component: ABLAC_25950.

Reaction sequence 5:
(1) Acetyl-CoA <=> Acetyl phosphate. Acetyl-CoA + Orthophosphate <=> CoA + Acetyl phosphate (R00230, EC 2.3.1.8). Catalysed by phosphate acetyltransferase: ABLAC_33010.
(2) Acetyl phosphate <=> Acetate. ATP + Acetate <=> ADP + Acetyl phosphate (R00315, EC 2.7.2.1). Catalysed by acetate kinase: ABLAC_33000.

Reaction sequence 6 (genes listed for only part of it):
(1) CO2 + D-Ribulose 1,5-bisphosphate <=> 3-Phospho-D-glycerate. Reaction R00024. No gene is listed for this step.
(2) 3-Phospho-D-glycerate <=> 3-Phospho-D-glyceroyl phosphate. ATP + 3-Phospho-D-glycerate <=> ADP + 3-Phospho-D-glyceroyl phosphate (R01512, EC 2.7.2.3). Catalysed by phosphoglycerate kinase: ABLAC_23940.
(3) 3-Phospho-D-glyceroyl phosphate <=> D-Glyceraldehyde 3-phosphate. D-Glyceraldehyde 3-phosphate + Orthophosphate + NAD+ <=> 3-Phospho-D-glyceroyl phosphate + NADH + H+ (R01061, EC 1.2.1.12). Catalysed by glyceraldehyde 3-phosphate dehydrogenase (phosphorylating): ABLAC_09710, ABLAC_19890.
(4) D-Glyceraldehyde 3-phosphate <=> Glycerone phosphate (R01015, EC 5.3.1.1). Catalysed by triosephosphate isomerase (TIM): ABLAC_34570.
(5) D-Glyceraldehyde 3-phosphate + Glycerone phosphate <=> D-Fructose 1,6-bisphosphate. D-Fructose 1,6-bisphosphate <=> Glycerone phosphate + D-Glyceraldehyde 3-phosphate (R01068, EC 4.1.2.13). Catalysed by fructose-bisphosphate aldolase, class II: ABLAC_23960.
(6) D-Fructose 1,6-bisphosphate <=> D-Fructose 6-phosphate. D-Fructose 1,6-bisphosphate + H2O <=> D-Fructose 6-phosphate + Orthophosphate (R00762, EC 3.1.3.11). Catalysed by fructose-1,6-bisphosphatase I: ABLAC_09080.
(7) D-Fructose 6-phosphate + D-Glyceraldehyde 3-phosphate <=> D-Erythrose 4-phosphate + D-Xylulose 5-phosphate. Reaction R01067 (ABLAC_23690), as in step 1 of reaction sequence 2.
(8) D-Erythrose 4-phosphate + Glycerone phosphate <=> Sedoheptulose 1,7-bisphosphate. Sedoheptulose 1,7-bisphosphate <=> Glycerone phosphate + D-Erythrose 4-phosphate (R01829, EC 4.1.2.13). Catalysed by fructose-bisphosphate aldolase, class II: ABLAC_23960.
(9) From the product of step 7: D-Erythrose 4-phosphate + D-Fructose 6-phosphate <=> Sedoheptulose 7-phosphate + D-Glyceraldehyde 3-phosphate. Reaction R08575 (ABLAC_14610), as in step 2 of reaction sequence 2.
(10) From the product of step 8: Sedoheptulose 1,7-bisphosphate <=> Sedoheptulose 7-phosphate. Reaction R01845. No gene is listed for this step.
(11) Sedoheptulose 7-phosphate + D-Glyceraldehyde 3-phosphate <=> D-Ribose 5-phosphate + D-Xylulose 5-phosphate. Reaction R01641 (ABLAC_23690), as in step 3 of reaction sequence 2.
(12) D-Ribose 5-phosphate <=> D-Ribulose 5-phosphate. Reaction R01056 (ABLAC_27880), as in step 5 of reaction sequence 2.
(13) From the product of step 11: D-Xylulose 5-phosphate <=> D-Ribulose 5-phosphate. Reaction R01529 (ABLAC_31420), as in step 4 of reaction sequence 2.
(14) D-Ribulose 5-phosphate <=> D-Ribulose 1,5-bisphosphate. Reaction R01523. No gene is listed for this step.

Reaction sequence 7 (genes listed for only part of it):
(1) Acetyl-CoA <=> Pyruvate. Reaction R01196 or R10866. No gene is listed for this step.
(2) Pyruvate <=> Phosphoenolpyruvate. ATP + Pyruvate + H2O <=> AMP + Phosphoenolpyruvate + Orthophosphate (R00199, EC 2.7.9.2). Catalysed by pyruvate, water dikinase: ABLAC_13390.
(3) Phosphoenolpyruvate <=> Oxaloacetate. Orthophosphate + Oxaloacetate <=> H2O + Phosphoenolpyruvate + CO2 (R00345, EC 4.1.1.31). Catalysed by phosphoenolpyruvate carboxylase: ABLAC_00280.
(4) Oxaloacetate <=> (S)-Malate. Reaction R00342 (ABLAC_04880), as in step 8 of reaction sequence 1.
(5) (S)-Malate <=> Fumarate. Reaction R01082 (ABLAC_33020, ABLAC_15760), as in step 7 of reaction sequence 1.
(6) Fumarate <=> Succinate. Reaction R02164 (ABLAC_07860, ABLAC_07870, ABLAC_07840, ABLAC_07850), as in step 6 of reaction sequence 1.
(7) Succinate <=> Succinyl-CoA. ATP + Succinate + CoA <=> ADP + Orthophosphate + Succinyl-CoA (R00405, EC 6.2.1.5). Catalysed by succinyl-CoA synthetase alpha subunit: ABLAC_07930; succinyl-CoA synthetase beta subunit: ABLAC_07920.
(8) Succinyl-CoA <=> 2-Oxoglutarate. Reaction R01197. No gene is listed for this step.
(9) 2-Oxoglutarate <=> Isocitrate. Isocitrate + NADP+ <=> 2-Oxoglutarate + CO2 + NADPH + H+ (R00267, EC 1.1.1.42). Catalysed by isocitrate dehydrogenase: ABLAC_10010, ABLAC_10030.
(10) Isocitrate <=> cis-Aconitate. Isocitrate <=> cis-Aconitate + H2O (R01900, EC 4.2.1.3). Catalysed by aconitate hydratase: ABLAC_32270; aconitate hydratase 2 / 2-methylisocitrate dehydratase: ABLAC_13780.
(11) cis-Aconitate <=> Citrate. Citrate <=> cis-Aconitate + H2O (R01325, EC 4.2.1.3). Catalysed by aconitate hydratase: ABLAC_32270; aconitate hydratase 2 / 2-methylisocitrate dehydratase: ABLAC_13780.
(12) Citrate <=> (3S)-Citryl-CoA. Reaction R01322. No gene is listed for this step.
(13) (3S)-Citryl-CoA <=> Oxaloacetate + Acetyl-CoA. Reaction R00354. No gene is listed for this step.

Reaction sequence 8:
(1) Phenylacetic acid <=> Phenylacetyl-CoA. ATP + Phenylacetic acid + CoA <=> AMP + Diphosphate + Phenylacetyl-CoA (R02539, EC 6.2.1.30). Catalysed by phenylacetate-CoA ligase: ABLAC_21700.
(2) Phenylacetyl-CoA <=> 2-(1,2-Epoxy-1,2-dihydrophenyl)acetyl-CoA. Phenylacetyl-CoA + Oxygen + NADPH + H+ <=> 2-(1,2-Epoxy-1,2-dihydrophenyl)acetyl-CoA + H2O + NADP+ (R09838, EC 1.14.13.149). Catalysed by ring-1,2-phenylacetyl-CoA epoxidase subunit PaaA: ABLAC_21610; ring-1,2-phenylacetyl-CoA epoxidase subunit PaaB: ABLAC_21620; ring-1,2-phenylacetyl-CoA epoxidase subunit PaaC: ABLAC_21630; ring-1,2-phenylacetyl-CoA epoxidase subunit PaaD: ABLAC_21640; ring-1,2-phenylacetyl-CoA epoxidase subunit PaaE: ABLAC_21650.
(3) 2-(1,2-Epoxy-1,2-dihydrophenyl)acetyl-CoA <=> 2-Oxepin-2(3H)-ylideneacetyl-CoA (R09837, EC 5.3.3.18). Catalysed by 2-(1,2-epoxy-1,2-dihydrophenyl)acetyl-CoA isomerase: ABLAC_21670.
(4) 2-Oxepin-2(3H)-ylideneacetyl-CoA <=> 3-Oxo-5,6-dehydrosuberyl-CoA semialdehyde. 2-Oxepin-2(3H)-ylideneacetyl-CoA + H2O <=> 3-Oxo-5,6-dehydrosuberyl-CoA semialdehyde (R09836, EC 3.3.2.12). Catalysed by oxepin-CoA hydrolase / 3-oxo-5,6-dehydrosuberyl-CoA semialdehyde dehydrogenase: ABLAC_21600.
(5) 3-Oxo-5,6-dehydrosuberyl-CoA semialdehyde <=> 3-Oxo-5,6-dehydrosuberyl-CoA. 3-Oxo-5,6-dehydrosuberyl-CoA semialdehyde + NADP+ + H2O <=> 3-Oxo-5,6-dehydrosuberyl-CoA + NADPH + H+ (R09820, EC 1.2.1.91). Catalysed by oxepin-CoA hydrolase / 3-oxo-5,6-dehydrosuberyl-CoA semialdehyde dehydrogenase: ABLAC_21600.
(6) 3-Oxo-5,6-dehydrosuberyl-CoA <=> 5-Carboxy-2-pentenoyl-CoA. 3-Oxo-5,6-dehydrosuberyl-CoA + CoA <=> 5-Carboxy-2-pentenoyl-CoA + Acetyl-CoA (R09839, EC 2.3.1.223). Catalysed by 2-(1,2-epoxy-1,2-dihydrophenyl)acetyl-CoA isomerase: ABLAC_21670.
(7) 5-Carboxy-2-pentenoyl-CoA <=> (3S)-3-Hydroxyadipyl-CoA. 5-Carboxy-2-pentenoyl-CoA + H2O <=> (3S)-3-Hydroxyadipyl-CoA (R06942, EC 4.2.1.17). Catalysed by enoyl-CoA hydratase: ABLAC_21660, ABLAC_22000, ABLAC_36460; 3-hydroxyacyl-CoA dehydrogenase / enoyl-CoA hydratase / 3-hydroxybutyryl-CoA epimerase: ABLAC_06290; 3-hydroxyacyl-CoA dehydrogenase / enoyl-CoA hydratase / 3-hydroxybutyryl-CoA epimerase / enoyl-CoA isomerase: ABLAC_34810.
(8) (3S)-3-Hydroxyadipyl-CoA <=> 3-Oxoadipyl-CoA. (3S)-3-Hydroxyadipyl-CoA + NAD+ <=> 3-Oxoadipyl-CoA + NADH + H+ (R06941, EC 1.1.1.157, 1.1.1.35). Catalysed by 3-hydroxybutyryl-CoA dehydrogenase: ABLAC_21680, ABLAC_21980; 3-hydroxyacyl-CoA dehydrogenase / enoyl-CoA hydratase / 3-hydroxybutyryl-CoA epimerase: ABLAC_06290; 3-hydroxyacyl-CoA dehydrogenase / enoyl-CoA hydratase / 3-hydroxybutyryl-CoA epimerase / enoyl-CoA isomerase: ABLAC_34810.
(9) 3-Oxoadipyl-CoA <=> Succinyl-CoA. Succinyl-CoA + Acetyl-CoA <=> CoA + 3-Oxoadipyl-CoA (R00829, EC 2.3.1.16, 2.3.1.174). Catalysed by acetyl-CoA acyltransferase: ABLAC_34820; 3-oxoadipyl-CoA thiolase: ABLAC_21690, ABLAC_27240, ABLAC_27630.

Reaction sequence 9 (genes listed for only part of it):
(1) beta-D-Glucose 6-phosphate <=> D-Glucono-1,5-lactone 6-phosphate. Reaction R02736 or R10907. No gene is listed for this step.
(2) D-Glucono-1,5-lactone 6-phosphate <=> 6-Phospho-D-gluconate. D-Glucono-1,5-lactone 6-phosphate + H2O <=> 6-Phospho-D-gluconate (R02035, EC 3.1.1.31). Catalysed by 6-phosphogluconolactonase: ABLAC_14760.
(3) 6-Phospho-D-gluconate <=> D-Ribulose 5-phosphate. Reaction R01528 or R10221. No gene is listed for this step.
(4) D-Ribulose 5-phosphate <=> D-Xylulose 5-phosphate. Reaction R01529 (ABLAC_31420), as in step 4 of reaction sequence 2.
(5) From the product of step 3: D-Ribulose 5-phosphate <=> D-Ribose 5-phosphate. Reaction R01056 (ABLAC_27880), as in step 5 of reaction sequence 2.
(6) D-Ribose 5-phosphate + D-Xylulose 5-phosphate <=> Sedoheptulose 7-phosphate + D-Glyceraldehyde 3-phosphate. Reaction R01641 (ABLAC_23690), as in step 3 of reaction sequence 2.
(7) Sedoheptulose 7-phosphate + D-Glyceraldehyde 3-phosphate <=> D-Erythrose 4-phosphate + D-Fructose 6-phosphate. Reaction R08575 (ABLAC_14610), as in step 2 of reaction sequence 2.
(8) D-Erythrose 4-phosphate + D-Xylulose 5-phosphate <=> D-Fructose 6-phosphate + D-Glyceraldehyde 3-phosphate. Reaction R01067 (ABLAC_23690), as in step 1 of reaction sequence 2.
(9) D-Fructose 6-phosphate <=> alpha-D-Glucose 6-phosphate. alpha-D-Glucose 6-phosphate <=> D-Fructose 6-phosphate (R13199, EC 5.3.1.9). Catalysed by glucose-6-phosphate isomerase: ABLAC_36860.
(10) alpha-D-Glucose 6-phosphate <=> beta-D-Glucose 6-phosphate (R02739, EC 5.3.1.9). Catalysed by glucose-6-phosphate isomerase: ABLAC_36860.

Reaction sequence 10:
(1) Benzoate <=> (1R,6S)-1,6-Dihydroxycyclohexa-2,4-diene-1-carboxylate. Benzoate + NADH + H+ + Oxygen <=> (1R,6S)-1,6-Dihydroxycyclohexa-2,4-diene-1-carboxylate + NAD+ (R05621, EC 1.14.12.10). Catalysed by benzoate/toluate 1,2-dioxygenase reductase component: ABLAC_20310.
(2) (1R,6S)-1,6-Dihydroxycyclohexa-2,4-diene-1-carboxylate <=> Catechol. (1R,6S)-1,6-Dihydroxycyclohexa-2,4-diene-1-carboxylate + NAD+ <=> Catechol + NADH + CO2 + H+ (R00813, EC 1.3.1.25). Catalysed by dihydroxycyclohexadiene carboxylate dehydrogenase: ABLAC_20300.
(3) New starting compound: Toluate <=> cis-1,2-Dihydroxy-4-methylcyclohexa-3,5-diene-1-carboxylate. Toluate + Oxygen + NADH + H+ <=> cis-1,2-Dihydroxy-4-methylcyclohexa-3,5-diene-1-carboxylate + NAD+ (R05290, EC 1.14.12.-). Catalysed by benzoate/toluate 1,2-dioxygenase reductase component: ABLAC_20310.
(4) cis-1,2-Dihydroxy-4-methylcyclohexa-3,5-diene-1-carboxylate <=> 4-Methylcatechol. cis-1,2-Dihydroxy-4-methylcyclohexa-3,5-diene-1-carboxylate + NAD+ <=> 4-Methylcatechol + CO2 + NADH + H+ (R05292, EC 1.3.1.67). Catalysed by dihydroxycyclohexadiene carboxylate dehydrogenase: ABLAC_20300.
(5) New starting compound: o-Toluate <=> 1,2-Dihydroxy-6-methylcyclohexa-3,5-dienecarboxylate. o-Toluate + Oxygen + NADH + H+ <=> 1,2-Dihydroxy-6-methylcyclohexa-3,5-dienecarboxylate + NAD+ (R05428, EC 1.14.12.-). Catalysed by benzoate/toluate 1,2-dioxygenase reductase component: ABLAC_20310.
(6) 1,2-Dihydroxy-6-methylcyclohexa-3,5-dienecarboxylate <=> 2,3-Dihydroxytoluene. 1,2-Dihydroxy-6-methylcyclohexa-3,5-dienecarboxylate + NAD+ <=> 2,3-Dihydroxytoluene + NADH + CO2 + H+ (R05314, EC 1.3.1.68). Catalysed by dihydroxycyclohexadiene carboxylate dehydrogenase: ABLAC_20300.
(7) New starting compound: m-Methylbenzoate <=> 1,6-Dihydroxy-5-methylcyclohexa-2,4-dienecarboxylate. m-Methylbenzoate + NADH + Oxygen + H+ <=> 1,6-Dihydroxy-5-methylcyclohexa-2,4-dienecarboxylate + NAD+ (R05665, EC 1.14.12.-). Catalysed by benzoate/toluate 1,2-dioxygenase reductase component: ABLAC_20310.
(8) 1,6-Dihydroxy-5-methylcyclohexa-2,4-dienecarboxylate <=> 2,3-Dihydroxytoluene. 1,6-Dihydroxy-5-methylcyclohexa-2,4-dienecarboxylate + NAD+ <=> 2,3-Dihydroxytoluene + CO2 + NADH + H+ (R05309, EC 1.3.1.-). Catalysed by dihydroxycyclohexadiene carboxylate dehydrogenase: ABLAC_20300.

Reaction sequence 11 (genes listed for only part of it):
(1) L-Aspartate <=> 4-Phospho-L-aspartate. ATP + L-Aspartate <=> ADP + 4-Phospho-L-aspartate (R00480, EC 2.7.2.4). Catalysed by aspartate kinase: ABLAC_19870.
(2) 4-Phospho-L-aspartate <=> L-Aspartate 4-semialdehyde. L-Aspartate 4-semialdehyde + Orthophosphate + NADP+ <=> 4-Phospho-L-aspartate + NADPH + H+ (R02291, EC 1.2.1.11). Catalysed by aspartate-semialdehyde dehydrogenase: ABLAC_33610.
(3) L-Aspartate 4-semialdehyde <=> L-2,4-Diaminobutanoate. L-Glutamate + L-Aspartate 4-semialdehyde <=> 2-Oxoglutarate + L-2,4-Diaminobutanoate (R06977, EC 2.6.1.76). Catalysed by diaminobutyrate-2-oxoglutarate transaminase: ABLAC_10270.
(4) L-2,4-Diaminobutanoate <=> N(gamma)-Acetyldiaminobutyrate. Reaction R06978. No gene is listed for this step.
(5) N(gamma)-Acetyldiaminobutyrate <=> Ectoine. Reaction R06979. No gene is listed for this step.

Reaction sequence 12 (genes listed for only part of it):
(1) beta-D-Glucose 6-phosphate <=> D-Glucono-1,5-lactone 6-phosphate. Reaction R02736. No gene is listed for this step.
(2) D-Glucono-1,5-lactone 6-phosphate <=> 6-Phospho-D-gluconate. Reaction R02035 (ABLAC_14760), as in step 2 of reaction sequence 9.
(3) 6-Phospho-D-gluconate <=> 2-Dehydro-3-deoxy-6-phospho-D-gluconate. 6-Phospho-D-gluconate <=> 2-Dehydro-3-deoxy-6-phospho-D-gluconate + H2O (R02036, EC 4.2.1.12). Catalysed by phosphogluconate dehydratase: ABLAC_32990.
(4) 2-Dehydro-3-deoxy-6-phospho-D-gluconate <=> D-Glyceraldehyde 3-phosphate + Pyruvate (R05605, EC 4.1.2.14). Catalysed by 2-dehydro-3-deoxyphosphogluconate aldolase / (4S)-4-hydroxy-2-oxoglutarate aldolase: ABLAC_32980.

Reaction sequence 13 (genes listed for only part of it):
(1) Sulfate <=> Adenylyl sulfate. ATP + Sulfate <=> Diphosphate + Adenylyl sulfate (R00529, EC 2.7.7.4). Catalysed by sulfate adenylyltransferase subunit 1: ABLAC_17720; sulfate adenylyltransferase subunit 2: ABLAC_17710.
(2) Adenylyl sulfate <=> 3'-Phosphoadenylyl sulfate. Reaction R00509. No gene is listed for this step.
(3) 3'-Phosphoadenylyl sulfate <=> Sulfite. Thioredoxin + 3'-Phosphoadenylyl sulfate <=> Thioredoxin disulfide + Sulfite + Adenosine 3',5'-bisphosphate (R02021, EC 1.8.4.8). Catalysed by phosphoadenosine phosphosulfate reductase: ABLAC_07060, ABLAC_18060.
(4) Sulfite <=> Hydrogen sulfide. Hydrogen sulfide + 3 NADP+ + 3 H2O <=> Sulfite + 3 NADPH + 3 H+ (R00858, EC 1.8.1.2). Catalysed by sulfite reductase (NADPH) flavoprotein alpha-component: ABLAC_06800; sulfite reductase (NADPH) hemoprotein beta-component: ABLAC_06360.

Reaction sequence 14:
(1) Nitrate <=> Nitrite. Nitrite + Acceptor + H2O <=> Nitrate + Reduced acceptor (R00798, EC 1.7.99.-). Catalysed by assimilatory nitrate reductase catalytic subunit: ABLAC_15600.
(2) Nitrite <=> Ammonia. Ammonia + 3 NAD+ + 2 H2O <=> Nitrite + 3 NADH + 3 H+ (R00787, EC 1.7.1.15, 1.7.1.4). Catalysed by nitrite reductase (NADH) large subunit: ABLAC_15580; nitrite reductase [NAD(P)H] large subunit: ABLAC_15590. Alternatively: Ammonia + 3 NADP+ + 2 H2O <=> Nitrite + 3 NADPH + 3 H+ (R00789, EC 1.7.1.4). Catalysed by nitrite reductase [NAD(P)H] large subunit: ABLAC_15590.

Reaction sequence 15 (genes listed for only part of it):
(1) S,S-Dimethyl-beta-propiothetin <=> 3-(Methylthio)propanoate. Reaction R10333. No gene is listed for this step.
(2) 3-(Methylthio)propanoate <=> 3-(Methylthio)propanoyl-CoA. ATP + 3-(Methylthio)propanoate + CoA <=> AMP + Diphosphate + 3-(Methylthio)propanoyl-CoA (R10820, EC 6.2.1.44). Catalysed by 3-(methylthio)propionyl---CoA ligase: ABLAC_31950.
(3) 3-(Methylthio)propanoyl-CoA <=> 3-(Methylthio)acryloyl-CoA. 3-(Methylthio)propanoyl-CoA + Acceptor <=> 3-(Methylthio)acryloyl-CoA + Reduced acceptor (R11130, EC 1.3.99.41). Catalysed by 3-(methylsulfanyl)propanoyl-CoA dehydrogenase: ABLAC_03930, ABLAC_05970, ABLAC_05980.
(4) 3-(Methylthio)acryloyl-CoA <=> Methanethiol + Acetaldehyde. Reaction R10936. No gene is listed for this step.

Further reactions:
* Acetyl-CoA <=> Malonyl-CoA. ATP + Acetyl-CoA + HCO3- <=> ADP + Orthophosphate + Malonyl-CoA (R00742, EC 6.4.1.2). Catalysed by acetyl-CoA carboxylase, biotin carboxylase subunit: ABLAC_15510; acetyl-CoA carboxylase carboxyl transferase subunit alpha: ABLAC_31770; acetyl-CoA carboxylase carboxyl transferase subunit beta: ABLAC_06150; acetyl-CoA carboxylase biotin carboxyl carrier protein: ABLAC_15520; acetyl-CoA/propionyl-CoA/long-chain acyl-CoA carboxylase, biotin carboxylase, biotin carboxyl carrier protein: ABLAC_21050.
* 3-Hydroxypropionyl-CoA <=> Propenoyl-CoA. 3-Hydroxypropionyl-CoA <=> Propenoyl-CoA + H2O (R03045, EC 4.2.1.17). Catalysed by enoyl-CoA hydratase: ABLAC_21660, ABLAC_22000, ABLAC_36460; 3-hydroxyacyl-CoA dehydrogenase / enoyl-CoA hydratase / 3-hydroxybutyryl-CoA epimerase: ABLAC_06290; 3-hydroxyacyl-CoA dehydrogenase / enoyl-CoA hydratase / 3-hydroxybutyryl-CoA epimerase / enoyl-CoA isomerase: ABLAC_34810.
* Propanoyl-CoA <=> (S)-Methylmalonyl-CoA. ATP + Propanoyl-CoA + HCO3- <=> ADP + Orthophosphate + (S)-Methylmalonyl-CoA (R01859, EC 6.4.1.3). Catalysed by acetyl-CoA/propionyl-CoA/long-chain acyl-CoA carboxylase, biotin carboxylase, biotin carboxyl carrier protein: ABLAC_21050.
* Crotonoyl-CoA <=> (S)-3-Hydroxybutanoyl-CoA. (S)-3-Hydroxybutanoyl-CoA <=> Crotonoyl-CoA + H2O (R03026, EC 4.2.1.17). Catalysed by enoyl-CoA hydratase: ABLAC_21660, ABLAC_22000, ABLAC_36460; 3-hydroxyacyl-CoA dehydrogenase / enoyl-CoA hydratase / 3-hydroxybutyryl-CoA epimerase: ABLAC_06290; 3-hydroxyacyl-CoA dehydrogenase / enoyl-CoA hydratase / 3-hydroxybutyryl-CoA epimerase / enoyl-CoA isomerase: ABLAC_34810.
* (S)-3-Hydroxybutanoyl-CoA <=> Acetoacetyl-CoA. (S)-3-Hydroxybutanoyl-CoA + NAD+ <=> Acetoacetyl-CoA + NADH + H+ (R01975, EC 1.1.1.35). Catalysed by 3-hydroxyacyl-CoA dehydrogenase / enoyl-CoA hydratase / 3-hydroxybutyryl-CoA epimerase: ABLAC_06290; 3-hydroxyacyl-CoA dehydrogenase / enoyl-CoA hydratase / 3-hydroxybutyryl-CoA epimerase / enoyl-CoA isomerase: ABLAC_34810.
* Acetoacetyl-CoA <=> Acetyl-CoA. 2 Acetyl-CoA <=> CoA + Acetoacetyl-CoA (R00238, EC 2.3.1.16, 2.3.1.9). Catalysed by acetyl-CoA C-acetyltransferase: ABLAC_06300, ABLAC_06400, ABLAC_14640, ABLAC_25780; acetyl-CoA acyltransferase: ABLAC_34820.
* Oxaloacetate + Acetyl-CoA <=> Citrate. Citrate + CoA <=> Acetyl-CoA + H2O + Oxaloacetate (R00351, EC 2.3.3.1, 2.3.3.5). Catalysed by citrate synthase: ABLAC_07830; 2-methylcitrate synthase: ABLAC_36760.
* Isocitrate <=> Oxalosuccinate. Isocitrate + NADP+ <=> Oxalosuccinate + NADPH + H+ (R01899, EC 1.1.1.42). Catalysed by isocitrate dehydrogenase: ABLAC_10010, ABLAC_10030.
* Oxalosuccinate <=> 2-Oxoglutarate. Oxalosuccinate <=> 2-Oxoglutarate + CO2 (R00268, EC 1.1.1.42). Catalysed by isocitrate dehydrogenase: ABLAC_10010, ABLAC_10030.
* 2-Oxoglutarate <=> L-Glutamate. L-Glutamate + NADP+ + H2O <=> 2-Oxoglutarate + Ammonia + NADPH + H+ (R00248, EC 1.4.1.13, 1.4.1.3, 1.4.1.4). Catalysed by glutamate dehydrogenase (NAD(P)+): ABLAC_03680; glutamate dehydrogenase (NADP+): ABLAC_17970; glutamate synthase (NADPH) large chain: ABLAC_03130; glutamate synthase (NADPH) small chain: ABLAC_03140.
* 5-Oxopentanoate <=> Glutarate. 5-Oxopentanoate + NAD+ + H2O <=> Glutarate + NADH + H+ (R02401, EC 1.2.1.20). Catalysed by succinate-semialdehyde dehydrogenase / glutarate-semialdehyde dehydrogenase: ABLAC_02210, ABLAC_30020.
* Glutarate <=> Glutaryl-CoA. Glutarate + Succinyl-CoA <=> Glutaryl-CoA + Succinate (R13035, EC 2.8.3.-). Catalysed by glutaryl-CoA transferase: ABLAC_21910, ABLAC_31250.
* Glutaryl-CoA <=> Crotonoyl-CoA. Glutaryl-CoA + Electron-transferring flavoprotein <=> Crotonoyl-CoA + Reduced electron-transferring flavoprotein + CO2 (R02488, EC 1.3.8.6). Catalysed by glutaryl-CoA dehydrogenase: ABLAC_31270.
* L-Lysine <=> D-Lysine (R00460, EC 5.1.1.10). Catalysed by amino-acid racemase: ABLAC_13040; amino-acid racemase: ABLAC_21810.
* Glycine <=> L-Serine. 5,10-Methylenetetrahydrofolate + Glycine + H2O <=> Tetrahydrofolate + L-Serine (R00945, EC 2.1.2.1). Catalysed by glycine hydroxymethyltransferase: ABLAC_11910.
* Hydroxypyruvate <=> D-Glycerate. D-Glycerate + NAD+ <=> Hydroxypyruvate + NADH + H+ (R01388, EC 1.1.1.81). Catalysed by glyoxylate/hydroxypyruvate/2-ketogluconate reductase: ABLAC_12550.
* D-Glycerate <=> 2-Phospho-D-glycerate. D-Glycerate + ATP <=> 2-Phospho-D-glycerate + ADP (R08572, EC 2.7.1.165). Catalysed by glycerate 2-kinase: ABLAC_08520.
* 2-Phospho-D-glycerate <=> Phosphoenolpyruvate. 2-Phospho-D-glycerate <=> Phosphoenolpyruvate + H2O (R00658, EC 4.2.1.11). Catalysed by enolase 1/2/3: ABLAC_27690.
* trans-Cinnamate <=> cis-3-(3-Carboxyethenyl)-3,5-cyclohexadiene-1,2-diol. trans-Cinnamate + Oxygen + NADH + H+ <=> cis-3-(3-Carboxyethenyl)-3,5-cyclohexadiene-1,2-diol + NAD+ (R06783, EC 1.14.12.19). Catalysed by 3-phenylpropionate/trans-cinnamate dioxygenase ferredoxin reductase component: ABLAC_17170.
* Acetate <=> Acetyl-CoA. ATP + Acetate + CoA <=> AMP + Diphosphate + Acetyl-CoA (R00235, EC 6.2.1.1). Catalysed by acetyl-CoA synthetase: ABLAC_01900, ABLAC_13570, ABLAC_36480.
* 10-Formyltetrahydrofolate <=> 5,10-Methenyltetrahydrofolate. 5,10-Methenyltetrahydrofolate + H2O <=> 10-Formyltetrahydrofolate + H+ (R01655, EC 3.5.4.9). Catalysed by methylenetetrahydrofolate dehydrogenase (NADP+) / methenyltetrahydrofolate cyclohydrolase: ABLAC_08230.
* 5,10-Methenyltetrahydrofolate <=> 5,10-Methylenetetrahydrofolate. 5,10-Methylenetetrahydrofolate + NADP+ <=> 5,10-Methenyltetrahydrofolate + NADPH (R01220, EC 1.5.1.5). Catalysed by methylenetetrahydrofolate dehydrogenase (NADP+) / methenyltetrahydrofolate cyclohydrolase: ABLAC_08230.
* 5,10-Methylenetetrahydrofolate <=> 5-Methyltetrahydrofolate. 5-Methyltetrahydrofolate + NAD+ <=> 5,10-Methylenetetrahydrofolate + NADH + H+ (R07168, EC 1.5.1.54). Catalysed by methylenetetrahydrofolate reductase (NADH): ABLAC_11230, ABLAC_26660.
* (2R)-3-Sulfolactate <=> 3-Sulfopyruvate. (2R)-3-Sulfolactate + NAD+ <=> 3-Sulfopyruvate + NADH + H+ (R07136, EC 1.1.1.37). Catalysed by malate dehydrogenase: ABLAC_04880.
* 5-Carboxymethyl-2-hydroxymuconate <=> 5-Carboxy-2-oxohept-3-enedioate (R04379, EC 5.3.3.10). Catalysed by 5-carboxymethyl-2-hydroxymuconate isomerase: ABLAC_14170.
* 3-Oxopropanoate <=> Acetyl-CoA. 3-Oxopropanoate + CoA + NAD+ <=> Acetyl-CoA + CO2 + NADH + H+ (R00705, EC 1.2.1.18, 1.2.1.27). Catalysed by malonate-semialdehyde dehydrogenase (acetylating) / methylmalonate-semialdehyde dehydrogenase: ABLAC_12660, ABLAC_36500.
* 3-Oxopropanoate <=> Acetyl-CoA. 3-Oxopropanoate + CoA + NADP+ <=> Acetyl-CoA + CO2 + NADPH + H+ (R00706, EC 1.2.1.18). Catalysed by malonate-semialdehyde dehydrogenase (acetylating) / methylmalonate-semialdehyde dehydrogenase: ABLAC_12660, ABLAC_36500.
* (S)-Malate <=> Pyruvate + CO2. (S)-Malate + NADP+ <=> Pyruvate + CO2 + NADPH + H+ (R00216, EC 1.1.1.40). Catalysed by malate dehydrogenase (oxaloacetate-decarboxylating)(NADP+): ABLAC_11200.
* Acetaldehyde <=> Acetate. Acetaldehyde + NADP+ + H2O <=> Acetate + NADPH + H+ (R00711, EC 1.2.1.-). Catalysed by aldehyde dehydrogenase: ABLAC_14120.
* Glycolate <=> Glyoxylate. Glycolate + NADP+ <=> Glyoxylate + NADPH + H+ (R00465, EC 1.1.1.79). Catalysed by glyoxylate/hydroxypyruvate/2-ketogluconate reductase: ABLAC_12550.
* Succinate <=> Succinyl-CoA. Succinyl-CoA + Acetate <=> Acetyl-CoA + Succinate (R10343, EC 2.8.3.18). Catalysed by succinyl-CoA:acetate CoA-transferase: ABLAC_02720.
* Fumarate + Acetoacetate <=> 4-Fumarylacetoacetate. Acetoacetate + Fumarate <=> 4-Fumarylacetoacetate + H2O (R01364, EC 3.7.1.2). Catalysed by fumarylacetoacetase: ABLAC_00670.
* (S)-Malate <=> Glyoxylate. (S)-Malate + CoA <=> Acetyl-CoA + H2O + Glyoxylate (R00472, EC 2.3.3.9). Catalysed by malate synthase: ABLAC_24330.
* Phosphonoacetaldehyde <=> Acetaldehyde. Phosphonoacetaldehyde + H2O <=> Acetaldehyde + Orthophosphate (R00747, EC 3.11.1.1). Catalysed by phosphonoacetaldehyde hydrolase: ABLAC_21880.
* Pyruvate <=> Acetyl-CoA. Pyruvate + CoA + NAD+ <=> Acetyl-CoA + CO2 + NADH + H+ (R00209, EC 1.2.1.104). Catalysed by pyruvate dehydrogenase E1 component: ABLAC_01700; dihydrolipoyl dehydrogenase: ABLAC_05200, ABLAC_07910, ABLAC_25490; pyruvate dehydrogenase E2 component (dihydrolipoyllysine-residue acetyltransferase): ABLAC_01710, ABLAC_25480.
* Succinate semialdehyde <=> Succinate. Succinate semialdehyde + NAD+ + H2O <=> Succinate + NADH + H+ (R00713, EC 1.2.1.16). Catalysed by succinate-semialdehyde dehydrogenase / glutarate-semialdehyde dehydrogenase: ABLAC_02210, ABLAC_30020.
* Succinate semialdehyde <=> Succinate. Succinate semialdehyde + NADP+ + H2O <=> Succinate + NADPH + H+ (R00714, EC 1.2.1.16, 1.2.1.79). Catalysed by succinate-semialdehyde dehydrogenase / glutarate-semialdehyde dehydrogenase: ABLAC_02210, ABLAC_30020.
* (S)-3-Hydroxybutanoyl-CoA <=> Acetoacetyl-CoA. (S)-3-Hydroxybutanoyl-CoA + NADP+ <=> Acetoacetyl-CoA + NADPH + H+ (R01976, EC 1.1.1.157). Catalysed by 3-hydroxybutyryl-CoA dehydrogenase: ABLAC_21680, ABLAC_21980.
* 4-Methylcatechol <=> 3-Methyl-cis,cis-hexadienedioate. 4-Methylcatechol + Oxygen <=> 3-Methyl-cis,cis-hexadienedioate (R05299, EC 1.13.11.1). Catalysed by catechol 1,2-dioxygenase: ABLAC_27210.
* 3-Methyl-cis,cis-hexadienedioate <=> 3-Methylmuconolactone (R09229, EC 5.5.1.1). Catalysed by muconate cycloisomerase: ABLAC_27190.
* Oxaloacetate <=> Phosphoenolpyruvate. GTP + Oxaloacetate <=> GDP + Phosphoenolpyruvate + CO2 (R00431, EC 4.1.1.32). Catalysed by phosphoenolpyruvate carboxykinase (GTP): ABLAC_08290.
* Oxaloacetate <=> Phosphoenolpyruvate. ITP + Oxaloacetate <=> IDP + Phosphoenolpyruvate + CO2 (R00726, EC 4.1.1.32). Catalysed by phosphoenolpyruvate carboxykinase (GTP): ABLAC_08290.
* Adipyl-CoA <=> 5-Carboxy-2-pentenoyl-CoA. Adipyl-CoA + FAD <=> 5-Carboxy-2-pentenoyl-CoA + FADH2 (R06943, EC 1.3.99.-). Catalysed by acyl-CoA dehydrogenase: ABLAC_21900, ABLAC_22010.
* L-Glutamate <=> L-Glutamine. 2 L-Glutamate + NADP+ <=> L-Glutamine + 2-Oxoglutarate + NADPH + H+ (R00114, EC 1.4.1.13). Catalysed by glutamate synthase (NADPH) large chain: ABLAC_03130; glutamate synthase (NADPH) small chain: ABLAC_03140.
* L-Glutamate <=> 2-Oxoglutarate. L-Glutamate + NAD+ + H2O <=> 2-Oxoglutarate + Ammonia + NADH + H+ (R00243, EC 1.4.1.3). Catalysed by glutamate dehydrogenase (NAD(P)+): ABLAC_03680.
* 2-Oxoglutarate <=> Succinyl-CoA. 2-Oxoglutarate + CoA + NAD+ <=> Succinyl-CoA + CO2 + NADH + H+ (R08549, EC 1.2.1.105). Catalysed by 2-oxoglutarate dehydrogenase E1 component: ABLAC_07890; dihydrolipoyl dehydrogenase: ABLAC_05200, ABLAC_07910, ABLAC_25490; 2-oxoglutarate dehydrogenase E2 component (dihydrolipoamide succinyltransferase): ABLAC_07900.
* 4-Aminobutanoate <=> Succinate semialdehyde. 4-Aminobutanoate + 2-Oxoglutarate <=> Succinate semialdehyde + L-Glutamate (R01648, EC 2.6.1.19). Catalysed by 4-aminobutyrate aminotransferase: ABLAC_02200.
* L-Glutamate <=> L-Glutamyl-tRNA(Glu). tRNA(Glu) + L-Glutamate + ATP <=> L-Glutamyl-tRNA(Glu) + Diphosphate + AMP (R05578, EC 6.1.1.17). Catalysed by glutamyl-tRNA synthetase: ABLAC_02930.

The pathway described above: Microbial metabolism in diverse environments - Acinetobacter baumannii LAC-4
KEGG pathway abal01120
Class: Pathway map
